mit1002_core_model (segrelab/GEM-utilities): Transport
Organism: Alteromonas mediterranea
16 reactions and 37 genes.
The model file names no subsystems; reactions are grouped by the subsystem or pathway that their identifiers have in BiGG, VMH, KEGG or MetaCyc, so a group may be only a fragment of its pathway.

1. ethanol transport out via proton antiport
   Ethanol [cytosol] + H+ [extracellular space] ⇌ Ethanol [extracellular space] + H+ [cytosol]
   MetaNetX MNXR97982

2. transport of 2,3-butanediol [extraorganism-cytosol](passive)
   BDOH [cytosol] ⇌ BDOH [extracellular space]
   MetaNetX MNXR136615

3. PIt8, EC 2.A.58.-.-
   3 Na+ [extracellular space] + Phosphate [extracellular space] ⇌ 3 Na+ [cytosol] + Phosphate [cytosol]
   Genes: fig|314275.5.peg.702
   MetaNetX MNXR102874

4. Copper export via ATPase, EC 3.6.3.-, 3.6.3.4
   Cu2+ [cytosol] + ATP [cytosol] + H2O [cytosol] ⇌ Cu2+ [extracellular space] + H+ [cytosol] + Phosphate [cytosol] + ADP [cytosol]
   Genes: fig|314275.5.peg.2036 and fig|314275.5.peg.393 and fig|314275.5.peg.356
   MetaNetX MNXR96950

5. nitrate transport in via proton symport
   H+ [extracellular space] + Nitrate [extracellular space] ⇌ H+ [cytosol] + Nitrate [cytosol]
   Genes: (fig|314275.5.peg.3814 and fig|314275.5.peg.3838 and fig|314275.5.peg.3837) or fig|314275.5.peg.3624 or (fig|314275.5.peg.3808 and fig|314275.5.peg.3806 and fig|314275.5.peg.3809 and fig|314275.5.peg.3807) or fig|314275.5.peg.3626 or fig|314275.5.peg.3809 or fig|314275.5.peg.3808 or fig|314275.5.peg.3807 or fig|314275.5.peg.3806 or (fig|314275.5.peg.3626 and fig|314275.5.peg.3624 and fig|314275.5.peg.3625)
   MetaNetX MNXR101993

6. Nitrate reductase cytochrome-c type (2 protons translocated)
   2 H+ [cytosol] + Nitrate [cytosol] + Cytochrome-C-red [cytosol] ⇌ Nitrite [cytosol] + 2 H+ [extracellular space] + H2O [cytosol] + Cytochrome-C-ox [cytosol]
   Genes: (fig|314275.5.peg.3808 and fig|314275.5.peg.3806 and fig|314275.5.peg.3809 and fig|314275.5.peg.3807) or fig|314275.5.peg.3809 or fig|314275.5.peg.3808 or fig|314275.5.peg.3807 or fig|314275.5.peg.3806 or (fig|314275.5.peg.3626 and fig|314275.5.peg.3624 and fig|314275.5.peg.3625) or fig|314275.5.peg.3624
   MetaNetX MNXR137933

7. cytochrome-c reductase (menaquinol: 2 protons)
   2 Cytochrome-C-ox [cytosol] + Menaquinol 8 [cytosol] ⇌ 2 H+ [extracellular space] + Ubiquinone-8 [cytosol] + 2 Cytochrome-C-red [cytosol]
   Genes: (fig|314275.5.peg.3348 and fig|314275.5.peg.3347) or fig|314275.5.peg.3347 or fig|314275.5.peg.3348
   MetaNetX MNXR137922

8. cytochrome-c reductase (ubiquinol: 2 protons)
   Ubiquinol-8 [cytosol] + 2 Cytochrome-C-ox [cytosol] ⇌ 2 H+ [extracellular space] + Ubiquinone-8 [cytosol] + 2 Cytochrome-C-red [cytosol]
   Genes: (fig|314275.5.peg.3348 and fig|314275.5.peg.3347) or fig|314275.5.peg.3347 or fig|314275.5.peg.3348
   MetaNetX MNXR137921

9. cytochrome-c oxidase (2 protons translocated)
   4 H+ [cytosol] + Cytochrome-C-red [cytosol] + 0.5 O2 [cytosol] ⇌ 4 H+ [extracellular space] + H2O [cytosol] + Cytochrome-C-ox [cytosol]
   Genes: (fig|314275.5.peg.3348 and fig|314275.5.peg.3347) or (fig|314275.5.peg.2033 and fig|314275.5.peg.2034) or fig|314275.5.peg.2031 or fig|314275.5.peg.2030 or fig|314275.5.peg.2032 or (fig|314275.5.peg.3974 and fig|314275.5.peg.1463 and fig|314275.5.peg.1462 and fig|314275.5.peg.3973 and fig|314275.5.peg.3971) or (fig|314275.5.peg.3973 and fig|314275.5.peg.1463) or (fig|314275.5.peg.3971 and fig|314275.5.peg.1463) or fig|314275.5.peg.3347 or fig|314275.5.peg.3348 or (fig|314275.5.peg.1462 and fig|314275.5.peg.3974)

10. cytochrome-bd reductase (ubiquinol: 2 protons)
   2 H+ [cytosol] + Ubiquinol-8 [cytosol] + cytochrome-bd-ox [cytosol] ⇌ cytochrome-bd-red [cytosol] + 2 H+ [extracellular space] + Ubiquinone-8 [cytosol]
   Genes: (fig|314275.5.peg.2220 and fig|314275.5.peg.3449 and fig|314275.5.peg.3765) or (fig|314275.5.peg.3449 and fig|314275.5.peg.3765) or (fig|314275.5.peg.3764 and fig|314275.5.peg.3450 and fig|314275.5.peg.3449 and fig|314275.5.peg.3765) or (fig|314275.5.peg.3764 and fig|314275.5.peg.3450)
   MetaNetX MNXR137924

11. cytochrome-bd oxidase (2 protons translocated)
   cytochrome-bd-red [cytosol] + 2 H+ [cytosol] + 0.5 O2 [cytosol] ⇌ 2 H+ [extracellular space] + H2O [cytosol] + cytochrome-bd-ox [cytosol]
   Genes: (fig|314275.5.peg.2220 and fig|314275.5.peg.3449 and fig|314275.5.peg.3765) or (fig|314275.5.peg.3449 and fig|314275.5.peg.3765) or (fig|314275.5.peg.3764 and fig|314275.5.peg.3450 and fig|314275.5.peg.3449 and fig|314275.5.peg.3765) or (fig|314275.5.peg.3764 and fig|314275.5.peg.3450)
   MetaNetX MNXR137925

12. cytochrome-bd reductase (menaquinol: 2 protons)
   2 H+ [cytosol] + cytochrome-bd-ox [cytosol] + Menaquinol 8 [cytosol] ⇌ cytochrome-bd-red [cytosol] + 2 H+ [extracellular space] + Menaquinone 8 [cytosol]
   Genes: (fig|314275.5.peg.2220 and fig|314275.5.peg.3449 and fig|314275.5.peg.3765) or (fig|314275.5.peg.3764 and fig|314275.5.peg.3450 and fig|314275.5.peg.3449 and fig|314275.5.peg.3765) or fig|314275.5.peg.3146
   MetaNetX MNXR137926

13. cytochrome-bo reductase (ubiquinol: 2 protons)
   2 H+ [cytosol] + Ubiquinol-8 [cytosol] + cytochrome-bo-ox [cytosol] ⇌ cytochrome-bo-red [cytosol] + 2 H+ [extracellular space] + Ubiquinone-8 [cytosol]
   Genes: fig|314275.5.peg.3870 or fig|314275.5.peg.3871 or fig|314275.5.peg.3872 or fig|314275.5.peg.3873
   MetaNetX MNXR137927

14. cytochrome-bd oxidase (2 protons translocated)
   cytochrome-bo-red [cytosol] + 2 H+ [cytosol] + 0.5 O2 [cytosol] ⇌ 2 H+ [extracellular space] + cytochrome-bo-ox [cytosol] + H2O [cytosol]
   Genes: fig|314275.5.peg.3870 or fig|314275.5.peg.3871 or fig|314275.5.peg.3872 or fig|314275.5.peg.3873
   MetaNetX MNXR137928

15. cytochrome oxidase cbb3 (Ubiquinol-8: 2 protons)
   2 H+ [cytosol] + Ubiquinol-8 [cytosol] + cytochrome-cbb-ox [cytosol] ⇌ 2 H+ [extracellular space] + Ubiquinone-8 [cytosol] + cytochrome-cbb-red [cytosol]
   Genes: fig|314275.5.peg.2036 and fig|314275.5.peg.2037
   MetaNetX MNXR137931

16. cytochrome oxidase cbb3 (Ubiquinol-8: 2 protons)
   2 H+ [cytosol] + 0.5 O2 [cytosol] + cytochrome-cbb-red [cytosol] ⇌ 2 H+ [extracellular space] + H2O [cytosol] + cytochrome-cbb-ox [cytosol]
   Genes: fig|314275.5.peg.2036 and fig|314275.5.peg.2037
   MetaNetX MNXR137932

Genes: fig|314275.5.peg.3348, fig|314275.5.peg.3347, fig|314275.5.peg.2033, fig|314275.5.peg.2034, fig|314275.5.peg.2031, fig|314275.5.peg.2030, fig|314275.5.peg.2032, fig|314275.5.peg.3974, fig|314275.5.peg.1463, fig|314275.5.peg.1462, fig|314275.5.peg.3973, fig|314275.5.peg.3971, fig|314275.5.peg.2220, fig|314275.5.peg.3449, fig|314275.5.peg.3765, fig|314275.5.peg.3764, fig|314275.5.peg.3450, fig|314275.5.peg.3146, fig|314275.5.peg.3870, fig|314275.5.peg.3871, fig|314275.5.peg.3872, fig|314275.5.peg.3873, fig|314275.5.peg.2036, fig|314275.5.peg.2037, fig|314275.5.peg.3808, fig|314275.5.peg.3806, fig|314275.5.peg.3809, fig|314275.5.peg.3807, fig|314275.5.peg.3626, fig|314275.5.peg.3624, fig|314275.5.peg.3625, fig|314275.5.peg.702, fig|314275.5.peg.393, fig|314275.5.peg.356, fig|314275.5.peg.3814, fig|314275.5.peg.3838, fig|314275.5.peg.3837